Glycerolipid metabolism in Pelagibacter sp. (strain IMCC9063)
Subsystem of Path2Models BMID000000140211, a genome-scale metabolic model of Pelagibacter sp. (strain IMCC9063). It holds 4 reactions and 12 genes.
The model assigns no subsystems; reactions are grouped by the KEGG pathway of their KEGG reaction, so a group may be only a fragment of its pathway. Arrows are two-way because the pipeline did not curate directions.

reaction | equation | compartment | EC | gene rule | PMID
ATP:(R)-glycerate 3-phosphotransferase | H(+) + 3-phospho-D-glycerate + ADP <-> D-glycerate + ATP | intracellular | 2.7.1.31 | SAR11G3_00267 or MetaCyc_GHAA_275_MONOMER | -
D-Glyceraldehyde:NAD+ oxidoreductase | H2O + D-glyceraldehyde + NAD(+) <-> 2 H(+) + NADH(2-) + D-glycerate | intracellular | 1.2.1.3 | MetaCyc_GHAA_184_MONOMER or MetaCyc_GHAA_185_MONOMER or MetaCyc_GHAA_634_MONOMER or MetaCyc_GHAA_867_MONOMER or MetaCyc_GHAA_1350_MONOMER | -
acyl-CoA:1-acyl-sn-glycerol-3-phosphate 2-O-acyltransferase | a 1,2-diacylglycerol-3-phosphate + CoA <-> 1-acyl-sn-glycerol 3-phosphate + acyl-CoA | intracellular | 2.3.1.51 | SAR11G3_00508 or MetaCyc_GHAA_517_MONOMER | -
acyl-CoA:sn-glycerol-3-phosphate 1-O-acyltransferase | CoA + 1-acyl-sn-glycerol 3-phosphate <-> acyl-CoA + sn-glycerol 3-phosphate(2-) | intracellular | 2.3.1.15 | SAR11G3_01148 or SAR11G3_01188 or MetaCyc_GHAA_1215_MONOMER | -